One subsystem of AGORA2 Escherichia coli 2864350, a genome-scale metabolic model of Escherichia coli 2864350, version 2.01: 23 reactions and 22 genes.

- 2 ATP + L-glutamine + H2O + Bicarbonate -> 2 ADP + Carbamoyl phosphate + L-glutamate + 2 H+ + phosphate in the cytosol. Carbamoyl-Phosphate Synthase (Glutamine-Hydrolysing) (EC 6.3.5.5), encoded by 1116025.3.478_4.peg or 1116025.3.479_1.peg.
- L-aspartate + Carbamoyl phosphate -> N-Carbamoyl-L-aspartate + H+ + phosphate in the cytosol. aspartate carbamoyltransferase (EC 2.1.3.2), encoded by 1116025.3.4965_5.peg.
- (S)-dihydroorotate + H2O <-> N-Carbamoyl-L-aspartate + H+ in the cytosol. Dihydroorotase (EC 3.5.2.3), encoded by 1116025.3.1552_6.peg.
- ATP + L-glutamine + H2O + UTP -> ADP + CTP + L-glutamate + 2 H+ + phosphate in the cytosol. CTP Synthase (Glutamine) (EC 6.3.4.2), encoded by 1116025.3.3301_19.peg.
- (S)-dihydroorotate + Ubiquinone-8 -> Orotate + Ubiquinol-8 in the cytosol. dihydoorotic acid dehydrogenase (quinone8) (EC 1.3.5.2), encoded by 1116025.3.1409_12.peg.
- Orotate + 5-Phospho-alpha-D-ribose 1-diphosphate -> Orotidine 5-phosphate + Diphosphate in the cytosol. Orotidine-5-phosphate pyrophosphate phosphoribosyltransferase (EC 2.4.2.10), encoded by 1116025.3.4249_13.peg.
- H+ + Orotidine 5-phosphate -> CO2 + UMP in the cytosol. Orotidine-5-Phosphate Decarboxylase (EC 4.1.1.23), encoded by 1116025.3.1806_14.peg.
- (S)-dihydroorotate + Menaquinone 8 -> Menaquinol 8 + Orotate in the cytosol. dihydroorotic acid (menaquinone-8) (EC 1.3.5.2), encoded by 1116025.3.1409_12.peg.
- ATP + Uridine -> ADP + H+ + UMP in the cytosol. Uridine Kinase (ATP:Uridine) (EC 2.7.1.213, 2.7.1.48), encoded by EC2864350_RS13165 or WP_001295424.1 or (EC2864350_RS16910 or WP_000808376.1).
- Cytidine + dCTP -> CMP + dCDP + H+ in the cytosol. cytidine kinase (dCTP:Cytidine) (EC 2.7.1.48), encoded by EC2864350_RS13165 or (EC2864350_RS16910 or WP_000808376.1).
- Cytidine + dUTP -> CMP + dUDP + H+ in the cytosol. cytidine kinase (dUTP:Cytidine) (EC 2.7.1.48), encoded by EC2864350_RS13165 or (EC2864350_RS16910 or WP_000808376.1).
- Cytidine + dATP -> CMP + dADP + H+ in the cytosol. cytidine kinase (dATP:Cytidine) (EC 2.7.1.48), encoded by EC2864350_RS13165 or (EC2864350_RS16910 or WP_000808376.1).
- Cytidine + dGTP -> CMP + dGDP + H+ in the cytosol. cytidine kinase (dGTP:Cytidine) (EC 2.7.1.48), encoded by EC2864350_RS13165 or (WP_000808376.1 or EC2864350_RS16910).
- Cytidine + dTTP -> CMP + dTDP + H+ in the cytosol. cytidine kinase (dTTP:Cytidine) (EC 2.7.1.48), encoded by EC2864350_RS13165 or (EC2864350_RS16910 or WP_000808376.1).
- GTP + Uridine -> GDP + H+ + UMP in the cytosol. uridine kinase (GTP:Uridine) (EC 2.7.1.48), encoded by EC2864350_RS13165 or WP_001295424.1 or (EC2864350_RS16910 or WP_000808376.1).
- ITP(3-) + Uridine -> H+ + IDP(3-) + UMP in the cytosol. uridine kinase (ITP:Uridine) (EC 2.7.1.48), encoded by EC2864350_RS13165 or WP_001295424.1 or (EC2864350_RS16910 or WP_000808376.1).
- Uridine + UTP -> H+ + UDP + UMP in the cytosol. uridine kinase (UTP:Uridine) (EC 2.7.1.48), encoded by EC2864350_RS13165 or (WP_000808376.1 or EC2864350_RS16910).
- dCTP + Uridine -> dCDP + H+ + UMP in the cytosol. uridine kinase (dCTP:Uridine) (EC 2.7.1.48), encoded by EC2864350_RS13165 or (WP_000808376.1 or EC2864350_RS16910).
- dUTP + Uridine -> dUDP + H+ + UMP in the cytosol. uridine kinase (dUTP:Uridine) (EC 2.7.1.48), encoded by EC2864350_RS13165 or (EC2864350_RS16910 or WP_000808376.1).
- dATP + Uridine -> dADP + H+ + UMP in the cytosol. uridine kinase (dATP:Uridine) (EC 2.7.1.48), encoded by EC2864350_RS13165 or (WP_000808376.1 or EC2864350_RS16910).
- dGTP + Uridine -> dGDP + H+ + UMP in the cytosol. uridine kinase (dGTP:Uridine) (EC 2.7.1.48), encoded by EC2864350_RS13165 or (EC2864350_RS16910 or WP_000808376.1).
- dTTP + Uridine -> dTDP + H+ + UMP in the cytosol. uridine kinase (dTTP:Uridine) (EC 2.7.1.48), encoded by EC2864350_RS13165 or (EC2864350_RS16910 or WP_000808376.1).
- alpha-D-Ribose 5-phosphate + uracil <-> H2O + Pseudouridine 5-phosphate in the cytosol. yUMP synthetase (EC 4.2.1.70), encoded by (EC2864350_RS19120 and EC2864350_RS14425) or (EC2864350_RS13765 and EC2864350_RS08300 and (WP_000079112.1 or EC2864350_RS15855) and (WP_000846343.1 or EC2864350_RS08050) and EC2864350_RS09170 and EC2864350_RS02595).

Subsystem: Pyrimidine synthesis